One subsystem of Homo sapiens (matthiaskoenig/cy3sbml), a genome-scale metabolic model of Homo sapiens: 4 reactions and 1 gene.
The model file names no subsystems; reactions are grouped by the subsystem or pathway that their identifiers have in BiGG, VMH, KEGG or MetaCyc, so a group may be only a fragment of its pathway.

reaction | equation | compartment | EC | gene rule | PMID
R fatty acid-CoA - ligase-hexadecanoate | Hexadecanoate (n-C16:0) + ATP + CoA <-> Diphosphate + Palmitoyl-CoA (n-C16:0CoA) + AMP | cytosol | 6.2.1.3 | Acsl1_AT1 | -
R fatty acid-CoA - ligase-octadecenoate | octadecenoate (n-C18:1) + ATP + CoA <-> Diphosphate + Octadecenoyl-CoA (n-C18:1CoA) + AMP | cytosol | - | Acsl1_AT1 | -
Linoleic acid:CoA ligase (AMP-forming) | linoleic acid (all cis C18:2) n-6 + ATP + CoA <-> Diphosphate + linoleic coenzyme A + AMP | cytosol | 6.2.1.3 | Acsl1_AT1 | -
carnitine transferase | Linoleyl carnitine + CoA -> L-Carnitine + linoleic coenzyme A | cytosol | - | Acsl1_AT1 | -

Subsystem: Fatty acid activation